Tyrosine metabolism in Acinetobacter baumannii ABNIH11
Subsystem of AGORA2 Acinetobacter baumannii ABNIH11, a genome-scale metabolic model of Acinetobacter baumannii ABNIH11, version 2.01. It holds 9 reactions and 14 genes.

1. 5 carboxymethyl 2 hydroxymuconate delta isomerase, EC 5.3.3.10
   5-Carboxymethyl-2-hydroxymuconate <-> 5-Carboxy-2-oxohept-3-enedioate  (cytosol)
   Genes: ABNIH11_RS35385

2. Arogenate dehydrogenase (NAD+), EC 1.3.1.43
   L-Arogenate + Nicotinamide adenine dinucleotide <-> Carbon dioxide + Nicotinamide adenine dinucleotide - reduced + L-tyrosine  (cytosol)
   Genes: 1094475.3.2944_23_6.peg

3. Tyrosine Transaminase, EC 2.6.1.1, 2.6.1.5, 2.6.1.57, 2.6.1.9
   2-Oxoglutarate + L-tyrosine <-> 3-(4-hydroxyphenyl)pyruvate + L-glutamate  (cytosol)
   Genes: 1094475.3.1570_20.peg or 1094475.3.1882_16.peg or 1094475.3.1998_21.peg or 1094475.3.2013_21.peg or 1094475.3.2327_21.peg or 1094475.3.2491_21.peg or 1094475.3.2735_21.peg or 1094475.3.3398_21.peg or 1094475.3.783_21.peg

4. 4-Hydroxyphenylpyruvate:Oxygen Oxidoreductase, EC 1.13.11.27
   3-(4-hydroxyphenyl)pyruvate + O2 -> Carbon dioxide + homogentisate  (cytosol)
   Genes: ABNIH11_RS32825

5. indolepyruvate ferredoxin oxidoreductase (hydroxyphenylpyvurate), EC 1.2.7.8
   3-(4-hydroxyphenyl)pyruvate + Coenzyme A + Oxidized ferredoxin + proton <-> Carbon dioxide + Reduced ferredoxin + 4-Hydroxyphenylacetyl-CoA  (cytosol)

6. phenylacetate-CoA ligase (hydroxyphenylacetate), EC 6.2.1.-
   4-hydroxyphenylacetate + ATP + Coenzyme A <-> AMP + 4-Hydroxyphenylacetyl-CoA + Diphosphate  (cytosol)

7. prephenate dehydrogenase, EC 1.3.1.12
   Nicotinamide adenine dinucleotide + Prephenate -> 3-(4-hydroxyphenyl)pyruvate + Carbon dioxide + Nicotinamide adenine dinucleotide - reduced  (cytosol)
   Genes: 1094475.3.2944_23_6.peg

8. PrephenateNADP+ oxidoreductase(decarboxylating), EC 1.3.1.13
   Nicotinamide adenine dinucleotide phosphate + Prephenate -> 3-(4-hydroxyphenyl)pyruvate + Carbon dioxide + Nicotinamide adenine dinucleotide phosphate - reduced  (cytosol)
   Genes: ABNIH11_RS35190

9. Tyramine:Oxygen Oxidoreductase (Deaminating) (Flavin-Containing) (Cytosol), EC 1.4.3.21, 1.4.3.4, 1.4.9.2, 1.4.99.4
   Water + O2 + Tyramine -> (4-hydroxyphenyl)acetaldehyde + Hydrogen peroxide + Ammonium  (cytosol)
   Genes: ABNIH11_RS38795

Genes: ABNIH11_RS32825, ABNIH11_RS35385, 1094475.3.2944_23_6.peg, ABNIH11_RS35190, ABNIH11_RS38795, 1094475.3.1570_20.peg, 1094475.3.1882_16.peg, 1094475.3.1998_21.peg, 1094475.3.2013_21.peg, 1094475.3.2327_21.peg, 1094475.3.2491_21.peg, 1094475.3.2735_21.peg, 1094475.3.3398_21.peg, 1094475.3.783_21.peg